One subsystem of filtered-Reactions.tbl (DriesClose/Validation-PaRMMoSaHN), a genome-scale metabolic model of an organism or community that the file does not name: 11 reactions and 9 genes.

1. pyruvate:NAD+ 2-oxidoreductase (CoA-acetylating), EC 1.8.1.4, 1.6.4.3
   Pyruvate + NAD + CoA => CO2 + NADH + Acetyl-CoA  (cytosol)
   Genes: (KDHFCO_00395 and KDHFCO_00400) or KDHFCO_00385 or KDHFCO_00390 or KDHFCO_12095

2. acetyl-CoA:enzyme N6-(dihydrolipoyl)lysine S-acetyltransferase, EC 2.3.1.12
   Acetyl-CoA + Dihydrolipoamide <=> CoA + S-Acetyldihydrolipoamide  (cytosol)
   Genes: KDHFCO_00390

3. 2-(alpha-Hydroxyethyl)thiamine diphosphate:lipoamide, EC 1.2.4.1
   2-Hydroxyethyl-ThPP + Lipoamide <=> TPP + S-Acetyldihydrolipoamide  (cytosol)
   Genes: KDHFCO_00395 and KDHFCO_00400

4. pyruvate:thiamin diphosphate acetaldehydetransferase (decarboxylating), EC 2.2.1.6, 4.1.3.18
   H+ + Pyruvate + TPP => CO2 + 2-Hydroxyethyl-ThPP  (cytosol)
   Genes: KDHFCO_00395 and (KDHFCO_00400 or KDHFCO_06685) and (KDHFCO_06690 or KDHFCO_06850 or KDHFCO_12040)

5. glycine synthase, EC 1.8.1.4, 1.6.4.3
   NAD + Glycine + Tetrahydrofolate => CO2 + NADH + NH3 + 5-10-Methylenetetrahydrofolate  (cytosol)
   Genes: KDHFCO_00385 or KDHFCO_12095

6. Dihydrolipoamide:NAD+ oxidoreductase, EC 1.8.1.4, 1.6.4.3
   NAD + Dihydrolipoamide <=> H+ + NADH + Lipoamide  (cytosol)
   Genes: KDHFCO_00385 or KDHFCO_12095

7. pyruvate:[dihydrolipoyllysine-residue acetyltransferase]-lipoyllysine 2-oxidoreductase (decarboxylating, acceptor-acetylating), EC 1.2.4.1
   H+ + Pyruvate + Lipoamide => CO2 + S-Acetyldihydrolipoamide  (cytosol)
   Genes: KDHFCO_00395 and KDHFCO_00400

8. 2-oxoadipate dehydrogenase complex, EC 1.8.1.4, 1.6.4.3
   H+ + NAD + CoA + 2-Oxoadipate => CO2 + NADH + Glutaryl-CoA  (cytosol)
   Genes: KDHFCO_00385 or KDHFCO_00390 or KDHFCO_12095

9. dihydrolipoylprotein:NAD+ oxidoreductase, EC 1.8.1.4, 1.6.4.3
   NAD + Dihydrolipolprotein <=> H+ + NADH + Lipoylprotein  (cytosol)
   Genes: KDHFCO_00385 or KDHFCO_12095

10. 2-Oxoglutarate dehydrogenase complex, EC 1.8.1.4, 1.6.4.3
   NAD + 2-Oxoglutarate + CoA => CO2 + NADH + Succinyl-CoA  (cytosol)
   Genes: KDHFCO_00385 or KDHFCO_00390 or KDHFCO_12095

11. enzyme N6-(dihydrolipoyl)lysine:NAD+ oxidoreductase, EC 1.8.1.4, 1.6.4.3
   NAD + Dihydrolipoamide-E <=> H+ + NADH + Enzyme N6-(lipoyl)lysine  (cytosol)
   Genes: KDHFCO_00385 or KDHFCO_12095

Subsystem: pyruvate decarboxylation to acetyl CoA